reductive glycine pathway of autotrophic CO2 fixation in Enterobacter hormaechei
Subsystem of Enterobacter-Hormaechei (paromita98/RECONSTRUCTION-OF-GENOME-SCALE-METABOLIC-MODEL), a genome-scale metabolic model of Enterobacter hormaechei. It holds 10 reactions and 5 genes.

reaction | equation | compartment | EC | gene rule | PMID
Acetate:CoA ligase (AMP-forming) | ATP + CoA + Acetate → PPi + H+ + AMP + Acetyl-CoA | cytosol | 6.2.1.1 | NZ_CP035385_1_349551_347596 | -
pyruvate ferredoxin oxidoreductase | H+ + CO2 + Acetyl-CoA + 2 Reducedferredoxin ⇌ Pyruvate + CoA + 2 Oxidizedferredoxin | cytosol | 1.2.7.1 | NZ_CP035385_1_2494561_2498061 | -
PDH2 | 2 H+ + Pyruvate + CoA + FMN → CO2 + Acetyl-CoA + FMNH2 | cytosol | 1.2.7.1, 1.2.7.2 | - | -
2-oxobutanoate:ferredoxin 2-oxidoreductase (CoA-propionylating) | CoA + 2-Oxobutyrate + 2 Oxidizedferredoxin → H+ + CO2 + Propionyl-CoA + 2 Reducedferredoxin | cytosol | 1.2.7.1, 1.2.7.2 | - | -
ATP:acetate phosphotransferase | ATP + Acetate ⇌ ADP + Acetylphosphate | cytosol | 2.7.2.15, 2.7.2.1 | NZ_CP035385_1_3296942_3298138 or NZ_CP035385_1_4178329_4177124 | -
ATP:acetate adenylyltransferase | ATP + Acetate → PPi + Acetyl adenylate | cytosol | 6.2.1.1 | NZ_CP035385_1_349551_347596 | -
acetyl adenylate:CoA acetyltransferase | CoA + Acetyl adenylate → H+ + AMP + Acetyl-CoA | cytosol | 6.2.1.1 | NZ_CP035385_1_349551_347596 | -
Formate:tetrahydrofolate ligase (ADP-forming) | ATP + Formate + Tetrahydrofolate → Phosphate + ADP + 10-Formyltetrahydrofolate | cytosol | 6.3.4.3 | - | -
5,10-Methenyltetrahydrofolate 5-hydrolase(decyclizing) | H2O + 5-10-Methenyltetrahydrofolate ⇌ H+ + 10-Formyltetrahydrofolate | cytosol | 3.5.4.9 | NZ_CP035385_1_1121555_1120695 | -
5,10-methylenetetrahydrofolate:NADP+ oxidoreductase | NADP + 5-10-Methylenetetrahydrofolate ⇌ NADPH + 5-10-Methenyltetrahydrofolate | cytosol | 1.5.1.5 | NZ_CP035385_1_1121555_1120695 | -

Genes: NZ_CP035385_1_349551_347596, NZ_CP035385_1_3296942_3298138, NZ_CP035385_1_4178329_4177124, NZ_CP035385_1_1121555_1120695, NZ_CP035385_1_2494561_2498061